Terpenoid backbone biosynthesis in an organism or community that the file does not name
Subsystem of bin23.fa_assembly.RAST.mdl (vicru93/Community-scale-metabolic-modelling-in-AD), a genome-scale metabolic model of an organism or community that the file does not name. It holds 9 reactions and 8 genes.
The model file names no subsystems; reactions are grouped by the subsystem or pathway that their identifiers have in BiGG, VMH, KEGG or MetaCyc, so a group may be only a fragment of its pathway.

1. (R)-Mevalonate:NADP+ oxidoreductase (CoA acylating), EC 1.1.1.34
   2 NADPH + 2 H+ + HMG-CoA -> 2 NADP + CoA + Mevalonic acid  (cytosol)
   Genes: bin23.fa_assembly.RAST.CDS.453 and bin23.fa_assembly.RAST.CDS.453_mRNA

2. ATP:(R)-mevalonate 5-phosphotransferase, EC 2.7.1.36
   ATP + Mevalonic acid -> ADP + H+ + 5-phosphomevalonate  (cytosol)
   Genes: bin23.fa_assembly.RAST.CDS.508 and bin23.fa_assembly.RAST.CDS.508_mRNA

3. [c0], EC 4.1.1.99
   ATP + 5-phosphomevalonate -> ADP + Phosphate + CO2 + Isopentenyl phosphate  (cytosol)
   Genes: bin23.fa_assembly.RAST.CDS.1803_mRNA and bin23.fa_assembly.RAST.CDS.1803

4. isopentenyl phosphate kinase, EC 2.7.4.26, 2.7.4.-
   ATP + H+ + Isopentenyl phosphate <-> ADP + Isopentenyldiphosphate  (cytosol)
   Genes: bin23.fa_assembly.RAST.CDS.507_mRNA and bin23.fa_assembly.RAST.CDS.507

5. trans,trans-Farnesyl-diphosphate:isopentenyl-diphosphate farnesyltranstransferase, EC 2.5.1.29
   Isopentenyldiphosphate + Farnesyldiphosphate -> Geranylgeranyl diphosphate + PPi + H+  (cytosol)

6. geranylgeranyl-diphosphate:isopentenyl-diphosphate transferase (adding 2 isopentenyl units), EC 2.5.1.82
   2 Isopentenyldiphosphate + Geranylgeranyl diphosphate -> 2 PPi + 2 H+ + all-trans-Hexaprenyl diphosphate  (cytosol)

7. Isopentenyl-diphosphate delta3-delta2-isomerase, EC 5.3.3.2
   Isopentenyldiphosphate -> DMAPP  (cytosol)

8. Dimethylallyl-diphosphate:isopentenyl-diphosphate, EC 2.5.1.1
   Isopentenyldiphosphate + DMAPP -> Geranyldiphosphate + PPi + H+  (cytosol)

9. Geranyl-diphosphate:isopentenyl-diphosphate geranyltrans-transferase, EC 2.5.1.10
   Isopentenyldiphosphate + Geranyldiphosphate -> PPi + H+ + Farnesyldiphosphate  (cytosol)